A KEGG organism pathway
Organism: Thermococcus celer (Prokaryotes > Archaea > Methanobacteriota > Thermococcus)
Projected from a reference pathway through KEGG orthologs, so not all of it need apply to this organism.
Only part of this genome's gene assignments is listed here. (part 2 of 3)

## Reaction sequence 21 (genes listed for only part of it)
7. 6,7-Dimethyl-8-(D-ribityl)lumazine <=> Riboflavin. 2 6,7-Dimethyl-8-(D-ribityl)lumazine <=> Riboflavin + 5-Amino-6-(1-D-ribitylamino)uracil (R00066, EC 2.5.1.9). Catalysed by riboflavin synthase: A3L02_01500.
8. Riboflavin <=> FMN. Reaction R00549.
9. FMN <=> FAD. ATP + FMN <=> Diphosphate + FAD (R00161, EC 2.7.7.2). Catalysed by FAD synthetase: A3L02_05710.

## Reaction sequence 22 (genes listed for only part of it)
1. 3-Methyl-2-oxobutanoic acid <=> 2-Dehydropantoate. 5,10-Methylenetetrahydrofolate + 3-Methyl-2-oxobutanoic acid + H2O <=> Tetrahydrofolate + 2-Dehydropantoate (R01226, EC 2.1.2.11). Catalysed by 3-methyl-2-oxobutanoate hydroxymethyltransferase: A3L02_03765.
2. 2-Dehydropantoate <=> (R)-Pantoate. (R)-Pantoate + NADP+ <=> 2-Dehydropantoate + NADPH + H+ (R02472, EC 1.1.1.169). Catalysed by 2-dehydropantoate 2-reductase: A3L02_06860.
3. (R)-Pantoate <=> (R)-4-Phosphopantoate. ATP + (R)-Pantoate <=> ADP + (R)-4-Phosphopantoate (R09378, EC 2.7.1.169). Catalysed by pantoate kinase: A3L02_06360.
4. (R)-4-Phosphopantoate <=> D-4'-Phosphopantothenate. ATP + (R)-4-Phosphopantoate + beta-Alanine <=> AMP + Diphosphate + D-4'-Phosphopantothenate (R09379, EC 6.3.2.36). Catalysed by 4-phosphopantoate---beta-alanine ligase: A3L02_04320.
5. D-4'-Phosphopantothenate <=> (R)-4'-Phosphopantothenoyl-L-cysteine. CTP + D-4'-Phosphopantothenate + L-Cysteine <=> CMP + Diphosphate + (R)-4'-Phosphopantothenoyl-L-cysteine (R04231, EC 6.3.2.5). Catalysed by phosphopantothenoylcysteine decarboxylase / phosphopantothenate---cysteine ligase: A3L02_05180.
6. (R)-4'-Phosphopantothenoyl-L-cysteine <=> Pantetheine 4'-phosphate. (R)-4'-Phosphopantothenoyl-L-cysteine <=> Pantetheine 4'-phosphate + CO2 (R03269, EC 4.1.1.36). Catalysed by phosphopantothenoylcysteine decarboxylase / phosphopantothenate---cysteine ligase: A3L02_05180.
7. Pantetheine 4'-phosphate <=> Dephospho-CoA. Reaction R03035.
8. Dephospho-CoA <=> CoA. GTP + Dephospho-CoA <=> GDP + CoA (R12608, EC 2.7.1.237). Catalysed by GTP-dependent dephospho-CoA kinase: A3L02_01610.

## Reaction sequence 23 (genes listed for only part of it)
1. Phosphoenolpyruvate + D-Erythrose 4-phosphate <=> 2-Dehydro-3-deoxy-D-arabino-heptonate 7-phosphate. Reaction R01826.
2. 2-Dehydro-3-deoxy-D-arabino-heptonate 7-phosphate <=> 3-Dehydroquinate. 2-Dehydro-3-deoxy-D-arabino-heptonate 7-phosphate <=> 3-Dehydroquinate + Orthophosphate (R03083, EC 4.2.3.4). Catalysed by 3-dehydroquinate synthase: A3L02_04710.
3. 3-Dehydroquinate <=> 3-Dehydroshikimate. 3-Dehydroquinate <=> 3-Dehydroshikimate + H2O (R03084, EC 4.2.1.10). Catalysed by 3-dehydroquinate dehydratase I: A3L02_04715.
4. 3-Dehydroshikimate <=> Shikimate. Shikimate + NADP+ <=> 3-Dehydroshikimate + NADPH + H+ (R02413, EC 1.1.1.25). Catalysed by shikimate dehydrogenase: A3L02_04720.
5. Shikimate <=> Shikimate 3-phosphate. ATP + Shikimate <=> ADP + Shikimate 3-phosphate (R02412, EC 2.7.1.71). Catalysed by shikimate kinase: A3L02_04725.
6. Shikimate 3-phosphate <=> 5-O-(1-Carboxyvinyl)-3-phosphoshikimate. Phosphoenolpyruvate + Shikimate 3-phosphate <=> Orthophosphate + 5-O-(1-Carboxyvinyl)-3-phosphoshikimate (R03460, EC 2.5.1.19). Catalysed by 3-phosphoshikimate 1-carboxyvinyltransferase: A3L02_04730.
7. 5-O-(1-Carboxyvinyl)-3-phosphoshikimate <=> Chorismate. 5-O-(1-Carboxyvinyl)-3-phosphoshikimate <=> Chorismate + Orthophosphate (R01714, EC 4.2.3.5). Catalysed by chorismate synthase: A3L02_04735.

## Reaction sequence 24 (genes listed for only part of it)
1. Cob(II)yrinate a,c diamide <=> Adenosyl cobyrinate a,c diamide. 2 ATP + 2 Cob(II)yrinate a,c diamide + [Reduced NADPH---hemoprotein reductase] <=> 2 Triphosphate + 2 Adenosyl cobyrinate a,c diamide + [Oxidized NADPH---hemoprotein reductase] (R12184, EC 2.5.1.17). Catalysed by cob(I)alamin adenosyltransferase: A3L02_04235; cob(I)alamin adenosyltransferase: A3L02_07580.
2. Adenosyl cobyrinate a,c diamide <=> Adenosyl cobyrinate hexaamide. Adenosyl cobyrinate a,c diamide + 4 L-Glutamine + 4 ATP + 4 H2O <=> Adenosyl cobyrinate hexaamide + 4 L-Glutamate + 4 Orthophosphate + 4 ADP (R05225, EC 6.3.5.10). Catalysed by adenosylcobyric acid synthase: A3L02_03910.
3. Adenosyl cobyrinate hexaamide <=> Adenosyl cobinamide. ATP + Adenosyl cobyrinate hexaamide + (R)-1-Aminopropan-2-ol <=> ADP + Orthophosphate + Adenosyl cobinamide (R07302, EC 6.3.1.10). Catalysed by adenosylcobinamide-phosphate synthase: A3L02_03950.
4. Adenosyl cobinamide <=> Adenosyl cobinamide phosphate. Reaction R05221 or R06558.
  Alternative to steps 3-4: Adenosyl cobyrinate hexaamide <=> Adenosyl cobinamide phosphate. Adenosyl cobyrinate hexaamide + D-1-Aminopropan-2-ol O-phosphate + ATP <=> Adenosyl cobinamide phosphate + ADP + Orthophosphate (R06529, EC 6.3.1.10). Catalysed by adenosylcobinamide-phosphate synthase: A3L02_03950.
5. Adenosyl cobinamide phosphate <=> Adenosine-GDP-cobinamide. Adenosyl cobinamide phosphate + GTP <=> Adenosine-GDP-cobinamide + Diphosphate (R05222, EC 2.7.7.62). Catalysed by adenosylcobinamide-phosphate guanylyltransferase: A3L02_03920.
6. New starting compound: Dimethylbenzimidazole <=> N1-(5-Phospho-alpha-D-ribosyl)-5,6-dimethylbenzimidazole. Reaction R04148.
7. N1-(5-Phospho-alpha-D-ribosyl)-5,6-dimethylbenzimidazole <=> alpha-Ribazole. Reaction R04594.
8. Adenosine-GDP-cobinamide + alpha-Ribazole <=> Cobamide coenzyme. Cobamide coenzyme + GMP <=> Adenosine-GDP-cobinamide + alpha-Ribazole (R05223, EC 2.7.8.26). Catalysed by adenosylcobinamide-GDP ribazoletransferase: A3L02_03930.

## Reaction sequence 25 (genes listed for only part of it)
1. L-Glutamine <=> Carbamoyl phosphate. Reaction R00575.
2. Carbamoyl phosphate <=> N-Carbamoyl-L-aspartate. Carbamoyl phosphate + L-Aspartate <=> Orthophosphate + N-Carbamoyl-L-aspartate (R01397, EC 2.1.3.2). Catalysed by aspartate carbamoyltransferase catalytic subunit: A3L02_06025; aspartate carbamoyltransferase regulatory subunit: A3L02_06030.
3. N-Carbamoyl-L-aspartate <=> (S)-Dihydroorotate. (S)-Dihydroorotate + H2O <=> N-Carbamoyl-L-aspartate (R01993, EC 3.5.2.3). Catalysed by dihydroorotase: A3L02_07965.
4. (S)-Dihydroorotate <=> Orotate. (S)-Dihydroorotate + NAD+ <=> Orotate + H+ + NADH (R01869, EC 1.3.1.14). Catalysed by dihydroorotate dehydrogenase electron transfer subunit: A3L02_07960; dihydroorotate dehydrogenase (NAD+) catalytic subunit: A3L02_04415.
5. Orotate + 5-Phospho-alpha-D-ribose 1-diphosphate <=> Orotidine 5'-phosphate. Orotidine 5'-phosphate + Diphosphate <=> Orotate + 5-Phospho-alpha-D-ribose 1-diphosphate (R01870, EC 2.4.2.10). Catalysed by orotate phosphoribosyltransferase: A3L02_06375.
6. Orotidine 5'-phosphate <=> UMP. Orotidine 5'-phosphate <=> UMP + CO2 (R00965, EC 4.1.1.23). Catalysed by orotidine-5'-phosphate decarboxylase: A3L02_05700.

## Reaction sequence 26
1. L-Aspartate <=> Iminoaspartate. L-Aspartate + Oxygen <=> Iminoaspartate + Hydrogen peroxide (R00481, EC 1.4.3.16). Catalysed by L-aspartate oxidase: A3L02_01330.
2. Iminoaspartate <=> Quinolinate. Quinolinate + 2 H2O + Orthophosphate <=> Iminoaspartate + Glycerone phosphate (R04292, EC 2.5.1.72). Catalysed by quinolinate synthase: A3L02_01335.
3. Quinolinate <=> Nicotinate D-ribonucleotide. Nicotinate D-ribonucleotide + Diphosphate + CO2 <=> Quinolinate + 5-Phospho-alpha-D-ribose 1-diphosphate (R03348, EC 2.4.2.19). Catalysed by nicotinate-nucleotide pyrophosphorylase (carboxylating): A3L02_01345.
4. Nicotinate D-ribonucleotide <=> Deamino-NAD+. ATP + Nicotinate D-ribonucleotide <=> Diphosphate + Deamino-NAD+ (R03005, EC 2.7.7.1). Catalysed by nicotinamide-nucleotide adenylyltransferase: A3L02_08775.
5. Deamino-NAD+ <=> NAD+. ATP + Deamino-NAD+ + Ammonia <=> AMP + Diphosphate + NAD+ (R00189, EC 6.3.1.5). Catalysed by NAD+ synthase: A3L02_08000.

## Reaction sequence 27 (genes listed for only part of it)
1. UDP <=> dUDP. Reaction R02018 (A3L02_01915), as in step 7 of reaction sequence 20.
2. dUDP <=> dUTP. Reaction R02331 (A3L02_03300), as in step 8 of reaction sequence 20.
3. dUTP <=> dUMP. Reaction R02100.
4. dUMP <=> dTMP. 5,10-Methylenetetrahydrofolate + dUMP + NADPH + H+ <=> Tetrahydrofolate + dTMP + NADP+ (R06613, EC 2.1.1.148). Catalysed by thymidylate synthase (FAD): A3L02_09175.
5. dTMP <=> dTDP. ATP + dTMP <=> ADP + dTDP (R02094, EC 2.7.4.9). Catalysed by dTMP kinase: A3L02_09700.
6. dTDP <=> dTTP. ATP + dTDP <=> ADP + dTTP (R02093, EC 2.7.4.6). Catalysed by nucleoside-diphosphate kinase: A3L02_03300.

## Reaction sequence 28 (genes listed for only part of it)
1. IMP <=> Xanthosine 5'-phosphate. IMP + NAD+ + H2O <=> Xanthosine 5'-phosphate + NADH + H+ (R01130, EC 1.1.1.205). Catalysed by IMP dehydrogenase: A3L02_01325.
2. Xanthosine 5'-phosphate <=> GMP. ATP + Xanthosine 5'-phosphate + Ammonia <=> AMP + Diphosphate + GMP (R01230, EC 6.3.5.2). Catalysed by GMP synthase (glutamine-hydrolysing): A3L02_01520, A3L02_01530. Alternatively: ATP + Xanthosine 5'-phosphate + L-Glutamine + H2O <=> AMP + Diphosphate + GMP + L-Glutamate (R01231, EC 6.3.5.2). Catalysed by GMP synthase (glutamine-hydrolysing): A3L02_01520, A3L02_01530.
3. GMP <=> GDP. Reaction R00332.
4. GDP <=> GTP. ATP + GDP <=> ADP + GTP (R00330, EC 2.7.4.6). Catalysed by nucleoside-diphosphate kinase: A3L02_03300.

## Reaction sequence 29
1. Chorismate <=> Prephenate (R01715, EC 5.4.99.5). Catalysed by chorismate mutase: A3L02_04740.
2. Prephenate <=> 3-(4-Hydroxyphenyl)pyruvate. Prephenate + NAD+ <=> 3-(4-Hydroxyphenyl)pyruvate + CO2 + NADH + H+ (R01728, EC 1.3.1.12). Catalysed by prephenate dehydrogenase: A3L02_04750.
3. 3-(4-Hydroxyphenyl)pyruvate <=> L-Tyrosine. L-Tyrosine + 2-Oxoglutarate <=> 3-(4-Hydroxyphenyl)pyruvate + L-Glutamate (R00734, EC 2.6.1.1, 2.6.1.9). Catalysed by aspartate aminotransferase: A3L02_04745, A3L02_05740; histidinol-phosphate aminotransferase: A3L02_02960, A3L02_03955.

## Reaction sequence 30 (genes listed for only part of it)
1. Sulfate <=> Adenylyl sulfate. ATP + Sulfate <=> Diphosphate + Adenylyl sulfate (R00529, EC 2.7.7.4). Catalysed by sulfate adenylyltransferase: A3L02_01705.
2. Adenylyl sulfate <=> 3'-Phosphoadenylyl sulfate. ATP + Adenylyl sulfate <=> ADP + 3'-Phosphoadenylyl sulfate (R00509, EC 2.7.1.25). Catalysed by adenylylsulfate kinase: A3L02_01720.
3. 3'-Phosphoadenylyl sulfate <=> Sulfite. Thioredoxin + 3'-Phosphoadenylyl sulfate <=> Thioredoxin disulfide + Sulfite + Adenosine 3',5'-bisphosphate (R02021, EC 1.8.4.8). Catalysed by phosphoadenosine phosphosulfate reductase: A3L02_03335.
4. Sulfite <=> Hydrogen sulfide. Reaction R00858 or R00859.

## Reaction sequence 31 (genes listed for only part of it)
1. Glycine + Lipoylprotein <=> [Protein]-S8-aminomethyldihydrolipoyllysine + CO2 (R03425, EC 1.4.4.2). Catalysed by glycine cleavage system P protein (glycine dehydrogenase) subunit 1: A3L02_09760; glycine cleavage system P protein (glycine dehydrogenase) subunit 2: A3L02_09765.
2. [Protein]-S8-aminomethyldihydrolipoyllysine + Tetrahydrofolate <=> Dihydrolipoylprotein + 5,10-Methylenetetrahydrofolate + Ammonia (R04125, EC 2.1.2.10). Catalysed by glycine cleavage system T protein (aminomethyltransferase): A3L02_06725.
3. Dihydrolipoylprotein <=> Lipoylprotein. Reaction R03815.
4. From the substrate of step 2: Glycine + Tetrahydrofolate <=> Ammonia + 5,10-Methylenetetrahydrofolate. Glycine + Tetrahydrofolate + NAD+ <=> 5,10-Methylenetetrahydrofolate + Ammonia + CO2 + NADH + H+ (R01221, EC 1.4.1.27). Catalysed by glycine cleavage system P protein (glycine dehydrogenase) subunit 1: A3L02_09760; glycine cleavage system P protein (glycine dehydrogenase) subunit 2: A3L02_09765; glycine cleavage system T protein (aminomethyltransferase): A3L02_06725; glycine cleavage system H protein: A3L02_04825.

## Reaction sequence 32 (genes listed for only part of it)
1. D-Glucose 1-phosphate <=> UDP-glucose. Reaction R00289.
2. UDP-glucose <=> Amylose. UDP-glucose + Amylose <=> UDP + Amylose (R00292, EC 2.4.1.242). Catalysed by glycogen synthase: A3L02_08145.
3. From the substrate of step 1: D-Glucose 1-phosphate <=> ADP-glucose. Reaction R00948.
4. ADP-glucose <=> Amylose. ADP-glucose + Amylose <=> ADP + Amylose (R02421, EC 2.4.1.242). Catalysed by glycogen synthase: A3L02_08145.
5. Amylose <=> Starch (R02110, EC 2.4.1.18). Catalysed by 1,4-alpha-glucan branching enzyme: A3L02_09975.

## Reaction sequence 33 (genes listed for only part of it)
1. 5-(2-Hydroxyethyl)-4-methylthiazole <=> 4-Methyl-5-(2-phosphooxyethyl)thiazole. Reaction R04448.
2. New starting compound: 4-Amino-5-hydroxymethyl-2-methylpyrimidine <=> 4-Amino-2-methyl-5-(phosphooxymethyl)pyrimidine. ATP + 4-Amino-5-hydroxymethyl-2-methylpyrimidine <=> ADP + 4-Amino-2-methyl-5-(phosphooxymethyl)pyrimidine (R03471, EC 2.7.1.49). Catalysed by hydroxymethylpyrimidine kinase / phosphomethylpyrimidine kinase / thiamine-phosphate diphosphorylase: A3L02_01990.
3. 4-Amino-2-methyl-5-(phosphooxymethyl)pyrimidine <=> 4-Amino-5-hydroxymethyl-2-methylpyrimidine diphosphate. Reaction R04509 (A3L02_01990), as in step 4 of reaction sequence 8.
4. 4-Amino-5-hydroxymethyl-2-methylpyrimidine diphosphate + 4-Methyl-5-(2-phosphooxyethyl)thiazole <=> Thiamin monophosphate. 4-Amino-5-hydroxymethyl-2-methylpyrimidine diphosphate + 4-Methyl-5-(2-phosphooxyethyl)thiazole <=> Diphosphate + Thiamin monophosphate (R03223, EC 2.5.1.3). Catalysed by hydroxymethylpyrimidine kinase / phosphomethylpyrimidine kinase / thiamine-phosphate diphosphorylase: A3L02_01990.

## Reaction sequence 34 (genes listed for only part of it)
1. D-Fructose 6-phosphate <=> D-Glucosamine 6-phosphate. Reaction R00768 (A3L02_08445), as in step 1 of reaction sequence 12.
2. D-Glucosamine 6-phosphate <=> D-Galactosamine 6-phosphate. Reaction R12220.
3. D-Galactosamine 6-phosphate <=> alpha-D-Galactosamine 1-phosphate. Reaction R12221.
4. alpha-D-Galactosamine 1-phosphate <=> N-Acetyl-alpha-D-galactosamine 1-phosphate. Acetyl-CoA + alpha-D-Galactosamine 1-phosphate <=> CoA + N-Acetyl-alpha-D-galactosamine 1-phosphate (R12242, EC 2.3.1.276). Catalysed by UDP-N-acetylglucosamine diphosphorylase / glucose-1-phosphate thymidylyltransferase / UDP-N-acetylgalactosamine diphosphorylase / glucosamine-1-phosphate N-acetyltransferase / galactosamine-1-phosphate N-acetyltransferase: A3L02_09590.
5. N-Acetyl-alpha-D-galactosamine 1-phosphate <=> UDP-N-acetyl-D-galactosamine. UTP + N-Acetyl-alpha-D-galactosamine 1-phosphate <=> Diphosphate + UDP-N-acetyl-D-galactosamine (R10183, EC 2.7.7.83). Catalysed by UDP-N-acetylglucosamine diphosphorylase / glucose-1-phosphate thymidylyltransferase / UDP-N-acetylgalactosamine diphosphorylase / glucosamine-1-phosphate N-acetyltransferase / galactosamine-1-phosphate N-acetyltransferase: A3L02_09590.

## Reaction sequence 35 (genes listed for only part of it)
1. 3-Phospho-D-glycerate <=> 3-Phosphonooxypyruvate. 3-Phospho-D-glycerate + NAD+ <=> 3-Phosphonooxypyruvate + NADH + H+ (R01513, EC 1.1.1.95). Catalysed by D-3-phosphoglycerate dehydrogenase / 2-oxoglutarate reductase: A3L02_06870.
2. 3-Phosphonooxypyruvate <=> O-Phospho-L-serine. Reaction R04173.
3. O-Phospho-L-serine <=> L-Serine. O-Phospho-L-serine + H2O <=> L-Serine + Orthophosphate (R00582, EC 3.1.3.3). Catalysed by phosphoserine phosphatase: A3L02_08825.

## Reaction sequence 36 (genes listed for only part of it)
1. L-Methionine <=> S-Adenosyl-L-methionine. Orthophosphate + Diphosphate + S-Adenosyl-L-methionine <=> ATP + L-Methionine + H2O (R00177, EC 2.5.1.6). Catalysed by S-adenosylmethionine synthetase: A3L02_02235.
2. S-Adenosyl-L-methionine <=> S-Adenosyl-L-homocysteine. Reaction R04858.
3. S-Adenosyl-L-homocysteine <=> L-Homocysteine. S-Adenosyl-L-homocysteine + H2O <=> Adenosine + L-Homocysteine (R00192, EC 3.13.2.1). Catalysed by adenosylhomocysteinase: A3L02_08945.
4. L-Serine + L-Homocysteine <=> L-Cystathionine. Reaction R01290.

## Reaction sequence 37 (genes listed for only part of it)
1. Propanoyl-CoA <=> (S)-Methylmalonyl-CoA. Reaction R01859.
2. (S)-Methylmalonyl-CoA <=> (R)-Methylmalonyl-CoA. (R)-Methylmalonyl-CoA <=> (S)-Methylmalonyl-CoA (R02765, EC 5.1.99.1). Catalysed by methylmalonyl-CoA/ethylmalonyl-CoA epimerase: A3L02_05115.
3. (R)-Methylmalonyl-CoA <=> Succinyl-CoA (R00833, EC 5.4.99.2). Catalysed by methylmalonyl-CoA mutase, N-terminal domain: A3L02_08660; methylmalonyl-CoA mutase, C-terminal domain: A3L02_05125.

## Reaction sequence 38
1. Starch <=> D-Glucose 1-phosphate. Starch + Orthophosphate <=> Amylose + D-Glucose 1-phosphate (R02111, EC 2.4.1.1). Catalysed by glycogen phosphorylase: A3L02_09680; 4-alpha-glucanotransferase: A3L02_07015.
2. D-Glucose 1-phosphate <=> D-Glucose 6-phosphate (R08639, EC 5.4.2.2). Catalysed by phosphomannomutase / phosphoglucomutase: A3L02_00545.

## Further reactions
  Acetoacetyl-[acp] <=> (3R)-3-Hydroxybutanoyl-[acyl-carrier protein]. (3R)-3-Hydroxybutanoyl-[acyl-carrier protein] + NADP+ <=> Acetoacetyl-[acp] + NADPH + H+ (R04533, EC 1.1.1.100). Catalysed by 3-oxoacyl-[acyl-carrier protein] reductase: A3L02_03120, A3L02_03830, A3L02_09015.
  3-Oxohexanoyl-[acp] <=> (3R)-3-Hydroxyhexanoyl-[acyl-carrier protein]. (3R)-3-Hydroxyhexanoyl-[acyl-carrier protein] + NADP+ <=> 3-Oxohexanoyl-[acp] + NADPH + H+ (R04953, EC 1.1.1.100). Catalysed by 3-oxoacyl-[acyl-carrier protein] reductase: A3L02_03120, A3L02_03830, A3L02_09015.
  3-Oxooctanoyl-[acp] <=> (3R)-3-Hydroxyoctanoyl-[acyl-carrier protein]. (3R)-3-Hydroxyoctanoyl-[acyl-carrier protein] + NADP+ <=> 3-Oxooctanoyl-[acp] + NADPH + H+ (R04536, EC 1.1.1.100). Catalysed by 3-oxoacyl-[acyl-carrier protein] reductase: A3L02_03120, A3L02_03830, A3L02_09015.
  3-Oxodecanoyl-[acp] <=> (3R)-3-Hydroxydecanoyl-[acyl-carrier protein]. (3R)-3-Hydroxydecanoyl-[acyl-carrier protein] + NADP+ <=> 3-Oxodecanoyl-[acp] + NADPH (R04534, EC 1.1.1.100). Catalysed by 3-oxoacyl-[acyl-carrier protein] reductase: A3L02_03120, A3L02_03830, A3L02_09015.
  3-Oxododecanoyl-[acp] <=> (3R)-3-Hydroxydodecanoyl-[acyl-carrier protein]. (3R)-3-Hydroxydodecanoyl-[acyl-carrier protein] + NADP+ <=> 3-Oxododecanoyl-[acp] + NADPH + H+ (R04964, EC 1.1.1.100). Catalysed by 3-oxoacyl-[acyl-carrier protein] reductase: A3L02_03120, A3L02_03830, A3L02_09015.
  3-Oxotetradecanoyl-[acp] <=> (3R)-3-Hydroxytetradecanoyl-[acyl-carrier protein]. (3R)-3-Hydroxytetradecanoyl-[acyl-carrier protein] + NADP+ <=> 3-Oxotetradecanoyl-[acp] + NADPH + H+ (R04566, EC 1.1.1.100). Catalysed by 3-oxoacyl-[acyl-carrier protein] reductase: A3L02_03120, A3L02_03830, A3L02_09015.
  3-Oxohexadecanoyl-[acp] <=> (3R)-3-Hydroxypalmitoyl-[acyl-carrier protein]. (3R)-3-Hydroxypalmitoyl-[acyl-carrier protein] + NADP+ <=> 3-Oxohexadecanoyl-[acp] + NADPH + H+ (R04543, EC 1.1.1.100). Catalysed by 3-oxoacyl-[acyl-carrier protein] reductase: A3L02_03120, A3L02_03830, A3L02_09015.
  3-Oxohexanoyl-CoA <=> Butanoyl-CoA + Acetyl-CoA. Acetyl-CoA + Butanoyl-CoA <=> CoA + 3-Oxohexanoyl-CoA (R01177, EC 2.3.1.9). Catalysed by acetyl-CoA C-acetyltransferase: A3L02_04570.
  Dolichyl phosphate <=> N-Acetyl-D-glucosaminyldiphosphodolichol. UDP-N-acetyl-alpha-D-glucosamine + Dolichyl phosphate <=> UMP + N-Acetyl-D-glucosaminyldiphosphodolichol (R05969, EC 2.7.8.15). Catalysed by UDP-N-acetylglucosamine--dolichyl-phosphate N-acetylglucosaminephosphotransferase: A3L02_05785.
  Acetyl-CoA <=> Pyruvate. 2 Reduced ferredoxin + Acetyl-CoA + CO2 + 2 H+ <=> 2 Oxidized ferredoxin + Pyruvate + CoA (R01196, EC 1.2.7.1, 1.2.7.11). Catalysed by pyruvate ferredoxin oxidoreductase alpha subunit: porA (A3L02_06790); pyruvate ferredoxin oxidoreductase beta subunit: A3L02_06785; pyruvate ferredoxin oxidoreductase delta subunit: porD (A3L02_06795); 2-oxoglutarate/2-oxoacid ferredoxin oxidoreductase subunit alpha: A3L02_02090, A3L02_02105, A3L02_02795; 2-oxoglutarate/2-oxoacid ferredoxin oxidoreductase subunit beta: A3L02_02095, A3L02_02110, A3L02_02800; 2-oxoisovalerate/pyruvate ferredoxin oxidoreductase gamma subunit: A3L02_06815.
  Pyruvate <=> Phosphoenolpyruvate. ATP + Pyruvate + H2O <=> AMP + Phosphoenolpyruvate + Orthophosphate (R00199, EC 2.7.9.2). Catalysed by pyruvate, water dikinase: A3L02_00345.
  Pyruvate <=> Oxaloacetate. ATP + Pyruvate + HCO3- <=> ADP + Orthophosphate + Oxaloacetate (R00344, EC 6.4.1.1). Catalysed by pyruvate carboxylase subunit B: A3L02_03025.
  Succinyl-CoA <=> 2-Oxoglutarate. 2 Reduced ferredoxin + Succinyl-CoA + CO2 + 2 H+ <=> 2 Oxidized ferredoxin + 2-Oxoglutarate + CoA (R01197, EC 1.2.7.11, 1.2.7.3). Catalysed by 2-oxoglutarate/2-oxoacid ferredoxin oxidoreductase subunit alpha: A3L02_02090, A3L02_02105, A3L02_02795; 2-oxoglutarate/2-oxoacid ferredoxin oxidoreductase subunit beta: A3L02_02095, A3L02_02110, A3L02_02800; 2-oxoglutarate ferredoxin oxidoreductase subunit delta: A3L02_02085; 2-oxoglutarate ferredoxin oxidoreductase subunit gamma: A3L02_02100, A3L02_02115.
  (2S)-Ethylmalonyl-CoA <=> (2R)-Ethylmalonyl-CoA (R09979, EC 5.1.99.1). Catalysed by methylmalonyl-CoA/ethylmalonyl-CoA epimerase: A3L02_05115.
  2-Oxoglutarate <=> L-Glutamate. L-Glutamate + NADP+ + H2O <=> 2-Oxoglutarate + Ammonia + NADPH + H+ (R00248, EC 1.4.1.13, 1.4.1.3). Catalysed by glutamate dehydrogenase (NAD(P)+): A3L02_09950; glutamate synthase (NADPH) small chain: A3L02_04330, A3L02_04850.
  6-(Hydroxymethyl)-7,8-dihydropterin <=> 6-Hydroxymethyl-7,8-dihydropterin diphosphate. ATP + 6-(Hydroxymethyl)-7,8-dihydropterin <=> AMP + 6-Hydroxymethyl-7,8-dihydropterin diphosphate (R03503, EC 2.7.6.3). Catalysed by 2-amino-4-hydroxy-6-hydroxymethyldihydropteridine diphosphokinase: A3L02_08725.
  5'-Methylthioadenosine <=> S-Methyl-5-thio-D-ribose 1-phosphate. 5'-Methylthioadenosine + Orthophosphate <=> Adenine + S-Methyl-5-thio-D-ribose 1-phosphate (R01402, EC 2.4.2.28). Catalysed by 5'-methylthioadenosine phosphorylase: A3L02_07375.
  S-Methyl-5-thio-D-ribose 1-phosphate <=> S-Methyl-5-thio-D-ribulose 1-phosphate (R04420, EC 5.3.1.23). Catalysed by methylthioribose-1-phosphate isomerase: A3L02_03175.
  Pyruvate <=> (S)-2-Acetolactate. (S)-2-Acetolactate + CO2 <=> 2 Pyruvate (R00226, EC 2.2.1.6). Catalysed by acetolactate synthase I/III small subunit: A3L02_04780.
  2-Oxobutanoate <=> (S)-2-Aceto-2-hydroxybutanoate. Pyruvate + 2-Oxobutanoate <=> (S)-2-Aceto-2-hydroxybutanoate + CO2 (R08648, EC 2.2.1.6). Catalysed by acetolactate synthase I/III small subunit: A3L02_04780.
  L-2-Aminoadipate <=> 2-Oxoadipate. L-2-Aminoadipate + 2-Oxoglutarate <=> 2-Oxoadipate + L-Glutamate (R01939, EC 2.6.1.39). Catalysed by 2-aminoadipate transaminase: A3L02_04535.
  Glycine <=> L-Serine. 5,10-Methylenetetrahydrofolate + Glycine + H2O <=> Tetrahydrofolate + L-Serine (R00945, EC 2.1.2.1). Catalysed by glycine hydroxymethyltransferase: A3L02_05310.
  Hydroxypyruvate <=> D-Glycerate. D-Glycerate + NAD+ <=> Hydroxypyruvate + NADH + H+ (R01388, EC 1.1.1.26). Catalysed by glyoxylate reductase: A3L02_02200, A3L02_03280.
  D-Glycerate <=> 2-Phospho-D-glycerate. D-Glycerate + ATP <=> 2-Phospho-D-glycerate + ADP (R08572, EC 2.7.1.165). Catalysed by glycerate 2-kinase: A3L02_05535.
  alpha-D-Glucose 6-phosphate <=> beta-D-Glucose 6-phosphate (R02739, EC 5.3.1.9). Catalysed by glucose-6-phosphate isomerase, archaeal: A3L02_00515.
  L-Glutamate <=> L-Glutamyl-tRNA(Glu). tRNA(Glu) + L-Glutamate + ATP <=> L-Glutamyl-tRNA(Glu) + Diphosphate + AMP (R05578, EC 6.1.1.17). Catalysed by glutamyl-tRNA synthetase: gltX (A3L02_09670).
  2-Phosphoglycolate <=> Glycolate. 2-Phosphoglycolate + H2O <=> Glycolate + Orthophosphate (R01334, EC 3.1.3.18). Catalysed by phosphoglycolate phosphatase: A3L02_00130.
  Glyoxylate + L-Glutamate <=> 2-Oxoglutarate + Glycine. Glycine + 2-Oxoglutarate <=> Glyoxylate + L-Glutamate (R00372, EC 2.6.1.-). Catalysed by 2-aminoadipate transaminase: A3L02_04535.
  Glyoxylate <=> Glycine. L-Alanine + Glyoxylate <=> Pyruvate + Glycine (R00369, EC 2.6.1.-). Catalysed by 2-aminoadipate transaminase: A3L02_04535.
  3-Ketoglutaryl-[acp] methyl ester <=> 3-Hydroxyglutaryl-[acp] methyl ester. 3-Ketoglutaryl-[acp] methyl ester + NADPH + H+ <=> 3-Hydroxyglutaryl-[acp] methyl ester + NADP+ (R10116, EC 1.1.1.100). Catalysed by 3-oxoacyl-[acyl-carrier protein] reductase: A3L02_03120, A3L02_03830, A3L02_09015.
  3-Ketopimeloyl-[acp] methyl ester <=> 3-Hydroxypimeloyl-[acp] methyl ester. 3-Ketopimeloyl-[acp] methyl ester + NADPH + H+ <=> 3-Hydroxypimeloyl-[acp] methyl ester + NADP+ (R10120, EC 1.1.1.100). Catalysed by 3-oxoacyl-[acyl-carrier protein] reductase: A3L02_03120, A3L02_03830, A3L02_09015.
  Adenylyl-[sulfur-carrier protein] <=> Thiocarboxy-[sulfur-carrier protein]. [Enzyme]-S-sulfanylcysteine + Adenylyl-[sulfur-carrier protein] + Reduced acceptor <=> AMP + Thiocarboxy-[sulfur-carrier protein] + [Enzyme]-cysteine + Acceptor (R07461, EC 2.8.1.4). Catalysed by tRNA uracil 4-sulfurtransferase: A3L02_02755, A3L02_03690.
  4-Hydroxy-3-polyprenylbenzoate <=> 2-Polyprenylphenol. 2-Polyprenylphenol + CO2 <=> 4-Hydroxy-3-polyprenylbenzoate (R04985, EC 4.1.1.98). Catalysed by flavin prenyltransferase: A3L02_04065.
  N-Succinyl-LL-2,6-diaminoheptanedioate <=> LL-2,6-Diaminoheptanedioate. N-Succinyl-LL-2,6-diaminoheptanedioate + H2O <=> Succinate + LL-2,6-Diaminoheptanedioate (R02734, EC 3.5.1.18). Catalysed by succinyl-diaminopimelate desuccinylase: A3L02_06190, A3L02_08080.
  L-Aspartate 4-semialdehyde <=> L-Homoserine. L-Homoserine + NAD+ <=> L-Aspartate 4-semialdehyde + NADH + H+ (R01773, EC 1.1.1.3). Catalysed by homoserine dehydrogenase: A3L02_01055.
  L-Aspartate 4-semialdehyde <=> L-Homoserine. L-Homoserine + NADP+ <=> L-Aspartate 4-semialdehyde + NADPH + H+ (R01775, EC 1.1.1.3). Catalysed by homoserine dehydrogenase: A3L02_01055.
  Oxaloacetate <=> L-Aspartate. L-Aspartate + 2-Oxoglutarate <=> Oxaloacetate + L-Glutamate (R00355, EC 2.6.1.1). Catalysed by aspartate aminotransferase: A3L02_04745, A3L02_05740.
  Pyruvate <=> L-Alanine. L-Alanine + 2-Oxoglutarate <=> Pyruvate + L-Glutamate (R00258, EC 2.6.1.2). Catalysed by alanine-synthesizing transaminase: A3L02_00620.
  Coenzyme M 7-mercaptoheptanoylthreonine-phosphate heterodisulfide <=> Coenzyme B + Coenzyme M. Coenzyme B + Coenzyme M + 2 Reduced ferredoxin + 2 CO2 + 2 H+ <=> Coenzyme M 7-mercaptoheptanoylthreonine-phosphate heterodisulfide + 2 Oxidized ferredoxin + 2 Formate (R11944, EC 1.8.98.6). Catalysed by formate dehydrogenase (coenzyme F420) alpha subunit: A3L02_01395.
  N-Acetyl-L-citrulline <=> L-Citrulline. N-Acetyl-L-citrulline + H2O <=> Acetate + L-Citrulline (R09107, EC 3.5.1.16). Catalysed by acetylornithine deacetylase: A3L02_03235.
  Indoleglycerol phosphate <=> Indole. Indoleglycerol phosphate <=> Indole + D-Glyceraldehyde 3-phosphate (R02340, EC 4.2.1.20). Catalysed by tryptophan synthase alpha chain: A3L02_04655; tryptophan synthase beta chain: A3L02_04660; tryptophan synthase beta chain: A3L02_10000.
  7,8-Dihydroneopterin 3'-triphosphate <=> 6-Carboxy-5,6,7,8-tetrahydropterin. 7,8-Dihydroneopterin 3'-triphosphate + H2O <=> 6-Carboxy-5,6,7,8-tetrahydropterin + Acetaldehyde + Triphosphate (R09959, EC 4.1.2.50). Catalysed by 6-pyruvoyltetrahydropterin/6-carboxytetrahydropterin synthase: A3L02_03140.
  6-Carboxy-5,6,7,8-tetrahydropterin <=> 7-Carboxy-7-carbaguanine. 6-Carboxy-5,6,7,8-tetrahydropterin <=> 7-Carboxy-7-carbaguanine + Ammonia (R10002, EC 4.3.99.3). Catalysed by 7-carboxy-7-deazaguanine synthase: A3L02_09045.
  7-Carboxy-7-carbaguanine <=> 7-Cyano-7-carbaguanine. 2 ATP + Ammonia + 7-Carboxy-7-carbaguanine <=> 2 AMP + 2 Diphosphate + 7-Cyano-7-carbaguanine (R09978, EC 6.3.4.20). Catalysed by 7-cyano-7-deazaguanine synthase: A3L02_04400.
  D-Glyceraldehyde 3-phosphate <=> 3-Phospho-D-glycerate. D-Glyceraldehyde 3-phosphate + NADP+ + H2O <=> 3-Phospho-D-glycerate + NADPH + H+ (R01058, EC 1.2.1.90). Catalysed by glyceraldehyde-3-phosphate dehydrogenase [NAD(P)+]: A3L02_05455.
  D-Glyceraldehyde 3-phosphate <=> 3-Phospho-D-glycerate. D-Glyceraldehyde 3-phosphate + NAD+ + H2O <=> 3-Phospho-D-glycerate + NADH + H+ (R10860, EC 1.2.1.90). Catalysed by glyceraldehyde-3-phosphate dehydrogenase [NAD(P)+]: A3L02_05455.
  IMP <=> Inosine. IMP + H2O <=> Inosine + Orthophosphate (R01126, EC 3.1.3.5). Catalysed by 5'/3'-nucleotidase: A3L02_02060.
  AMP <=> Adenosine. AMP + H2O <=> Adenosine + Orthophosphate (R00183, EC 3.1.3.5). Catalysed by 5'/3'-nucleotidase: A3L02_02060.
  Maleic acid <=> Fumarate (R01087, EC 5.2.1.1). Catalysed by maleate isomerase: A3L02_03705.
  7,8-Dihydroneopterin 3'-triphosphate <=> 6-Pyruvoyltetrahydropterin. 7,8-Dihydroneopterin 3'-triphosphate <=> 6-Pyruvoyltetrahydropterin + Triphosphate (R04286, EC 4.2.3.12). Catalysed by 6-pyruvoyltetrahydropterin/6-carboxytetrahydropterin synthase: A3L02_03140.
  L-Tyrosine <=> Tyramine. L-Tyrosine <=> Tyramine + CO2 (R00736, EC 4.1.1.25). Catalysed by tyrosine decarboxylase / aspartate 1-decarboxylase: A3L02_07045.
  Ammonia <=> L-Glutamine. ATP + L-Glutamate + Ammonia <=> ADP + Orthophosphate + L-Glutamine (R00253, EC 6.3.1.2). Catalysed by glutamine synthetase: A3L02_08010.
  Carbamoyl phosphate <=> L-Citrulline. Carbamoyl phosphate + L-Ornithine <=> Orthophosphate + L-Citrulline (R01398, EC 2.1.3.3). Catalysed by ornithine carbamoyltransferase: A3L02_09180.
  N-Acetylornithine <=> L-Ornithine. N-Acetylornithine + H2O <=> Acetate + L-Ornithine (R00669, EC 3.5.1.16). Catalysed by acetylornithine deacetylase: A3L02_03235.
  D-Glyceraldehyde <=> D-Glycerate. D-Glyceraldehyde + H2O + Oxidized ferredoxin <=> D-Glycerate + H+ + Reduced ferredoxin (R08571, EC 1.2.7.5). Catalysed by aldehyde:ferredoxin oxidoreductase: A3L02_00390, A3L02_02725, A3L02_08305, A3L02_09150.
  L-Aspartate <=> beta-Alanine. L-Aspartate <=> beta-Alanine + CO2 (R00489, EC 4.1.1.11). Catalysed by tyrosine decarboxylase / aspartate 1-decarboxylase: A3L02_07045.
  O-Phospho-L-homoserine <=> L-Threonine. O-Phospho-L-homoserine + H2O <=> L-Threonine + Orthophosphate (R01466, EC 4.2.3.1). Catalysed by threonine synthase: A3L02_00105, A3L02_03195, A3L02_05995, A3L02_09925.
  Dephospho-CoA <=> CoA. ATP + Dephospho-CoA <=> ADP + CoA (R00130, EC 2.7.1.24). Catalysed by dephospho-CoA kinase: A3L02_06050.
  UDP-2-acetamido-3-amino-2,3-dideoxy-alpha-D-glucuronate <=> UDP-2,3-diacetamido-2,3-dideoxy-alpha-D-glucuronate. Acetyl-CoA + UDP-2-acetamido-3-amino-2,3-dideoxy-alpha-D-glucuronate <=> CoA + UDP-2,3-diacetamido-2,3-dideoxy-alpha-D-glucuronate (R10100, EC 2.3.1.201). Catalysed by UDP-2-acetamido-3-amino-2,3-dideoxy-glucuronate N-acetyltransferase: A3L02_07105.
  GDP-4-dehydro-6-deoxy-D-mannose <=> GDP-4-amino-4,6-dideoxy-alpha-D-mannose. GDP-4-amino-4,6-dideoxy-alpha-D-mannose + 2-Oxoglutarate <=> GDP-4-dehydro-6-deoxy-D-mannose + L-Glutamate (R10460, EC 2.6.1.102). Catalysed by perosamine synthetase: A3L02_07110.
  1D-myo-Inositol 3-phosphate <=> myo-Inositol. 1D-myo-Inositol 3-phosphate + H2O <=> myo-Inositol + Orthophosphate (R01187, EC 3.1.3.25). Catalysed by myo-inositol-1(or 4)-monophosphatase: A3L02_04970.
  (S)-1-Pyrroline-5-carboxylate <=> L-Proline. L-Proline + NADP+ <=> (S)-1-Pyrroline-5-carboxylate + NADPH + H+ (R01251, EC 1.5.1.2). Catalysed by pyrroline-5-carboxylate reductase: A3L02_02970.
  UDP-alpha-D-galactose <=> UDP-glucose. UDP-glucose <=> UDP-alpha-D-galactose (R00291, EC 5.1.3.2). Catalysed by UDP-glucose 4-epimerase: A3L02_01685, A3L02_03070.

This pathway is Metabolic pathways - Thermococcus celer.
KEGG pathway tce01100
